One subsystem of EMBL GEMs Rhizobium selenitireducens ATCC BAA 1503, a genome-scale metabolic model of Rhizobium selenitireducens ATCC BAA 1503: 4 reactions and 3 genes.
The model file names no subsystems; reactions are grouped by the subsystem or pathway that their identifiers have in BiGG, VMH, KEGG or MetaCyc, so a group may be only a fragment of its pathway.

reaction | equation | compartment | EC | gene rule | PMID
Adenylate kinase (d form) | DAMP + DATP ⇌ 2 DADP | cytosol | - | WP_028735886.1 | -
Adenylate kinase | CMP + CTP ⇌ 2 CDP | cytosol | - | WP_028735886.1 | -
Adenylate kinase | CTP + DCMP ⇌ CDP + DCDP | cytosol | - | WP_028735886.1 | -
Sulfate adenylyltransferase | ATP + H+ + Sulfate → Adenosine 5'-phosphosulfate + Diphosphate | cytosol | 2.7.7.4 | WP_028736978.1 and WP_028736979.1 | -

Genes: WP_028735886.1, WP_028736978.1, WP_028736979.1

Subsystem: Nucleotides